One subsystem of TBhypo3463 (celawson87/reverseEcology), a genome-scale metabolic model of an organism or community that the file does not name: 10 reactions and 7 genes.
The model file names no subsystems; reactions are grouped by the subsystem or pathway that their identifiers have in BiGG, VMH, KEGG or MetaCyc, so a group may be only a fragment of its pathway.

reaction | equation | compartment | EC | gene rule | PMID
ATP: 4-(Cytidine 5'-diphospho)-2-C-methyl-D-erythritol | ATP + 4--cytidine5-diphospho-2-C-methyl-D-erythritol <=> ADP + 2-phospho-4--cytidine5-diphospho-2-C-methyl-D-erythritol | cytosol | 2.7.1.148 | TBhypo3463_CDS_1488 | -
2-Phospho-4-(cytidine 5'-diphospho)-2-C-methyl-D-erythritol | 2-phospho-4--cytidine5-diphospho-2-C-methyl-D-erythritol <=> CMP + 2-C-methyl-D-erythritol2-4-cyclodiphosphate | cytosol | 4.6.1.12 | TBhypo3463_CDS_1694 | -
isopentenyl-diphosphate:NAD(P)+ oxidoreductase | NADPH + H+ + 1-Hydroxy-2-methyl-2-butenyl 4-diphosphate => H2O + NADP + Isopentenyldiphosphate | cytosol | 1.17.1.2 | TBhypo3463_CDS_2078 | -
trans,trans-Farnesyl-diphosphate:isopentenyl-diphosphate | Isopentenyldiphosphate + Farnesyldiphosphate => PPi + Geranylgeranyl diphosphate | cytosol | 2.5.1.29 | TBhypo3463_CDS_1788 or TBhypo3463_CDS_1739 | -
Geranyl-diphosphate:isopentenyl-diphosphate geranyltrans-transferase | Isopentenyldiphosphate + Geranyldiphosphate => PPi + Farnesyldiphosphate | cytosol | 2.5.1.10 | TBhypo3463_CDS_1788 or unknown genes and TBhypo3463_CDS_1739 and unknown gene) | -
Dimethylallyl-diphosphate:isopentenyl-diphosphate | Isopentenyldiphosphate + DMAPP => PPi + Geranyldiphosphate | cytosol | 2.5.1.1 | unknown genes and TBhypo3463_CDS_1739 and unknown gene | -
dimethyallyl diphosphate:NADP+ oxidoreductase | NADPH + H+ + 1-Hydroxy-2-methyl-2-butenyl 4-diphosphate => H2O + NADP + DMAPP | cytosol | 1.17.1.2 | TBhypo3463_CDS_2078 | -
1-Deoxy-D-xylulose-5-phosphate isomeroreductase | NADP + 2-C-methyl-D-erythritol4-phosphate <=> NADPH + H+ + 1-deoxy-D-xylulose5-phosphate | cytosol | 1.1.1.267 | TBhypo3463_CDS_1364 or TBhypo3463_CDS_1936 | -
1-hydroxy-2-methyl-2-(E)-butenyl 4-diphosphate reductase (ipdp) | NADH + H+ + 1-Hydroxy-2-methyl-2-butenyl 4-diphosphate => H2O + NAD + Isopentenyldiphosphate | cytosol | 1.17.1.2 | TBhypo3463_CDS_2078 | -
1-hydroxy-2-methyl-2-(E)-butenyl 4-diphosphate reductase (dmpp) | NADH + H+ + 1-Hydroxy-2-methyl-2-butenyl 4-diphosphate => H2O + NAD + DMAPP | cytosol | 1.17.1.2 | TBhypo3463_CDS_2078 | -

Genes: TBhypo3463_CDS_1694, TBhypo3463_CDS_1788, TBhypo3463_CDS_1739, TBhypo3463_CDS_1488, TBhypo3463_CDS_2078, TBhypo3463_CDS_1364, TBhypo3463_CDS_1936

Subsystem: Terpenoid backbone biosynthesis